One subsystem of 4_Group3_ENRICHMENT (AuReMe/MeneVal), a genome-scale metabolic model of an organism or community that the file does not name: 10 reactions and 11 genes.
The model file names no subsystems; reactions are grouped by the subsystem or pathway that their identifiers have in BiGG, VMH, KEGG or MetaCyc, so a group may be only a fragment of its pathway.

reaction | equation | compartment | EC | gene rule | PMID
D-alanine--D-alanine ligase B | ATP + 2 D-alanine → D-alanyl-D-alanine + H+ + phosphate + ADP | cytosol | - | (c0110) or (c0487) | -
UDP-N-acetylmuramoyl-L-alanyl-D-glutamyl-meso-2,6-diaminopimelate ligase | ATP + D-alanyl-D-alanine + UDP-N-acetyl-α-D-muramoyl-L-alanyl-γ-D-glutamyl-meso-2,6-diaminopimelate → phosphate + H+ + ADP + UDP-N-acetyl-α-D-muramoyl-L-alanyl-γ-D-glutamyl-meso-2,6-diaminopimeloyl-D-alanyl-D-alanine | cytosol | - | c0104 | -
UDP-N-acetylmuramoyl-L-alanyl-D-glutamyl-meso-2,6-diaminopimelyl-D-alanyl-D-alanine:undecaprenyl-phosphate transferase | UDP-N-acetyl-α-D-muramoyl-L-alanyl-γ-D-glutamyl-meso-2,6-diaminopimeloyl-D-alanyl-D-alanine + di-trans,octa-cis-undecaprenyl phosphate → undecaprenyldiphospho-N-acetylmuramoyl-L-alanyl-γ-D-glutamyl-meso-2,6-diaminopimeloyl-D-alanyl-D-alanine + UMP | cytosol | - | c0105 | -
UDP-N-acetyl-D-glucosamine:N-acetylmuramoyl-L-alanyl-D-glutamyl-meso-2,6-diaminopimelyl-D-alanyl-D-alanine-diphosphoundecaprenol 4-β-N-acetylglucosaminlytransferase | UDP-N-acetyl-α-D-glucosamine + undecaprenyldiphospho-N-acetylmuramoyl-L-alanyl-γ-D-glutamyl-meso-2,6-diaminopimeloyl-D-alanyl-D-alanine ⇌ ditrans,octacis-undecaprenyldiphospho-[(N-acetyl-β-D-glucosaminyl)-(1,4)-]-N-acetyl-α-D-muramoyl-L-alanyl-γ-D-glutamyl-meso-2,6-diaminopimeloyl-D-alanyl-D-alanine + UDP + H+ | cytosol | - | c0108 | -
Glutamate racemase | L-glutamate ⇌ D-glutamate | cytosol | - | c4930 | -
UDP-N-acetylmuramoylalanine--D-glutamate ligase | UDP-N-acetyl-α-D-muramoyl-L-alanine + ATP + D-glutamate → phosphate + H+ + ADP + UDP-N-acetyl-α-D-muramoyl-L-alanyl-D-glutamate | cytosol | - | c0106 | -
UDP-N-acetylmuramoylalanyl-D-glutamate--2, 6-diaminopimelate ligase | UDP-N-acetyl-α-D-muramoyl-L-alanyl-D-glutamate + meso-diaminopimelate + ATP → ADP + H+ + phosphate + UDP-N-acetyl-α-D-muramoyl-L-alanyl-γ-D-glutamyl-meso-2,6-diaminopimelate | cytosol | - | c0103 | -
UDP-N-acetylglucosamine 1-carboxyvinyltransferase | UDP-N-acetyl-α-D-glucosamine + phosphoenolpyruvate → phosphate + UDP-N-acetyl-α-D-glucosamine-enolpyruvate | cytosol | - | c3947 | -
UDP-N-acetylenolpyruvoylglucosamine reductase | H+ + NADPH + UDP-N-acetyl-α-D-glucosamine-enolpyruvate → UDP-N-acetyl-α-D-muramate + NADP+ | cytosol | - | c4931 | -
UDP-N-acetylmuramate--alanine ligase | L-alanine + UDP-N-acetyl-α-D-muramate + ATP → H+ + ADP + UDP-N-acetyl-α-D-muramoyl-L-alanine + phosphate | cytosol | - | c0109 | -

Subsystem: peptidoglycan biosynthesis I (meso-diaminopimelate containing)